1334_or_mb1_mdr_rdr_dp_mb2_lib_bz_fix (JorgeAEP/JorgeEspejel_MasterThesis): Peptidoglycan Metabolism
Organism: an organism or community that the file does not name
4 reactions and 1 gene.
The model file names no subsystems; reactions are grouped by the subsystem or pathway that their identifiers have in BiGG, VMH, KEGG or MetaCyc, so a group may be only a fragment of its pathway.

1. UDP-N-acetylmuramoyl-L-alanyl-D-glutamyl-L-lysine synthetase (gamma-glutamate) (UAAGLS2), EC 6.3.2.7
   L-Lysine + ATP + UDP-N-acetylmuramoyl-L-alanyl-D-glutamate => ADP + Phosphate + UDP-N-acetylmuramoyl-L-alanyl-gamma-D-glutamyl-L-lysine + H+  (cytosol)

2. UDP-N-acetylmuramoyl-L-alanyl-D-glutamyl-L-lysyl-D-alanyl-D-alanine synthetase (gamma-glutamate) (UGLDDS2), EC 6.3.2.10
   D-Alanyl-D-alanine + ATP + UDP-N-acetylmuramoyl-L-alanyl-gamma-D-glutamyl-L-lysine => ADP + Phosphate + H+ + UDP-N-acetylmuramoyl-L-alanyl-gamma-D-glutamyl-L-lysyl-D-alanyl-D-alanine  (cytosol)

3. Phospho-N-acetylmuramoyl-pentapeptide-transferase (gamma-glutamate) (PAPPT2), EC 2.7.8.13
   Undecaprenyl phosphate + UDP-N-acetylmuramoyl-L-alanyl-gamma-D-glutamyl-L-lysyl-D-alanyl-D-alanine => UMP + Undecaprenyl-diphospho-N-acetylmuramoyl-L-alanyl-gamma-D-glutamyl-L-lysyl-D-alanyl-D-alanine  (cytosol)

4. UDP-N-acetylglucosamine-N-acetylmuramyl-(pentapeptide)pyrophosphoryl-undecaprenol N-acetylglucosamine transferase (UAGPT2), EC 2.4.1.227
   Undecaprenyl-diphospho-N-acetylmuramoyl-L-alanyl-gamma-D-glutamyl-L-lysyl-D-alanyl-D-alanine + UDP-N-acetyl-D-glucosamine => H+ + Undecaprenyl-diphospho-N-acetylmuramoyl-(N-acetylglucosamine)-L-alanyl-gamma-D-glutamyl-L-lysyl-D-alanyl-D-alanine + UDP  (cytosol)
   Genes: BIPGIN_04578
   Rhea 23192, 23193; KEGG R05662, R06173; MetaNetX MNXR105036